Inorganic Ion Transport and Metabolism in Lactococcus garvieae ATCC 49156
Subsystem of EMBL GEMs Lactococcus garvieae ATCC 49156, a genome-scale metabolic model of Lactococcus garvieae ATCC 49156. It holds 15 reactions and 9 genes.
The model file names no subsystems; reactions are grouped by the subsystem or pathway that their identifiers have in BiGG, VMH, KEGG or MetaCyc, so a group may be only a fragment of its pathway.

1. Cadmium (+2) transport in via permease (no H+)
   Cadmium [periplasm] -> Cadmium [cytosol]

2. Chloride transport out via proton antiport (2:1) (periplasm)
   H+ [cytosol] + 2 Chloride [periplasm] -> 2 Chloride [cytosol] + H+ [periplasm]
   Genes: WP_014024627.1 or I6G86_RS03665

3. Fe-enterobactin transport via ABC system (periplasm), EC 3.6.3.34
   ATP [cytosol] + H2O [cytosol] + Fe-enterobactin [periplasm] -> ADP [cytosol] + Fe-enterobactin [cytosol] + H+ [cytosol] + Phosphate [cytosol]

4. Fe-enterobactin reduction (Fe(III)-unloading)
   FADH2 + 2 Fe-enterobactin -> 2 Enterochelin + FAD + 2 Fe2+ + 2 H+  (cytosol)

5. Enterochelin transport (secretion periplasm)
   Enterochelin [periplasm] + H+ [periplasm] -> H+ [cytosol] + Enterochelin [extracellular space]

6. Potassium transport in via proton symport (periplasm)
   H+ [periplasm] + Potassium [periplasm] -> H+ [cytosol] + Potassium [cytosol]
   Genes: WP_014025267.1

7. Magnesium (Mg+2) ABC transporter (ubtake, periplasm), EC 3.6.3.2
   ATP [cytosol] + H2O [cytosol] + Magnesium [periplasm] -> ADP [cytosol] + H+ [cytosol] + Magnesium [cytosol] + Phosphate [cytosol]
   Genes: WP_014024102.1 or WP_014024639.1 or WP_014025538.1

8. Ammonia reversible transport (periplasm)
   Ammonium [periplasm] <-> Ammonium [cytosol]
   Genes: none (spontaneous)

9. Sulfate transport in via proton symport (periplasm to cytoplasm)
   H+ [periplasm] + Sulfate [periplasm] -> H+ [cytosol] + Sulfate [cytosol]
   Genes: WP_014025173.1

10. Cobalt (Co+2) ABC transporter (periplasm)
   ATP [cytosol] + Co2+ [cytosol] + H2O [cytosol] -> ADP [cytosol] + H+ [cytosol] + Phosphate [cytosol] + Co2+ [periplasm]
   Genes: WP_014024112.1

11. Cobalt transport in via permease (no H+)
   Co2+ [periplasm] -> Co2+ [cytosol]

12. Nickle (Ni+2) ABC transporter (periplasm), EC 3.6.3.24
   ATP [cytosol] + H2O [cytosol] + Nickel [cytosol] -> ADP [cytosol] + H+ [cytosol] + Phosphate [cytosol] + Nickel [periplasm]

13. Nickel transport via ABC system (uptake, periplasm), EC 3.6.3.24
   ATP [cytosol] + H2O [cytosol] + Nickel [periplasm] -> ADP [cytosol] + H+ [cytosol] + Nickel [cytosol] + Phosphate [cytosol]
   Genes: WP_014024102.1

14. Zinc (Zn+2) ABC transporter, efflux (periplasm), EC 3.6.3.5
   ATP [cytosol] + H2O [cytosol] + Zinc [cytosol] -> ADP [cytosol] + H+ [cytosol] + Phosphate [cytosol] + Zinc [periplasm]
   Genes: WP_014024439.1

15. Zinc transport in via permease (no H+)
   Zinc [periplasm] -> Zinc [cytosol]

Genes: WP_014024627.1, I6G86_RS03665, WP_014024112.1, WP_014025267.1, WP_014024102.1, WP_014024639.1, WP_014025538.1, WP_014025173.1, WP_014024439.1